One subsystem of AGORA2 Helicobacter pylori CPY1662, a genome-scale metabolic model of Helicobacter pylori CPY1662, version 2.01: 35 reactions and 25 genes.
Reactions are grouped by the subsystem they have in other AGORA2 strains.

1. R07384
   CMP + 2 proton + Plasmenylethanolamine <=> 1-Alkenyl-2-acylglycerol + CDP-ethanolamine(1-)  (cytoplasm)
   Genes: WP_001919687.1 or HPCPY1662_RS06235

2. Ethanolamine ammonia-lyase, EC 4.3.1.7
   Ethanolamine => Acetaldehyde + Ammonium  (cytoplasm)
   Genes: WP_001919966.1 or HPCPY1662_RS07785

3. glucosamine-1-phosphate N-acetyltransferase, EC 2.3.1.157
   Acetyl-CoA + D-Glucosamine 1-phosphate => N-Acetyl-D-glucosamine 1-phosphate + Coenzyme A + proton  (cytoplasm)
   Genes: 992015.3.166_5_4.peg

4. glutamine synthetase (uaaAgld), EC 6.3.1.2
   ATP + Ammonium + Undecaprenyl-diphospho-N-acetylmuramoyl-(N-acetylglucosamine)-L-alanyl-D-glutamyl-L-lysyl-D-alanyl-D-alanine => ADP + proton + hydrogenphosphate + Undecaprenyl-diphospho-N-acetylmuramoyl-(N-acetylglucosamine)-L-alanyl-D-glutaminyl-L-lysyl-D-alanyl-D-alanine  (cytoplasm)
   Genes: HPCPY1662_RS06320

5. Hexadecanoyl(palmitoyl)-glycerol-3-phosphate O-acyltransferase
   Glycerol 3-phosphate + fa6coa,Iso-C16:0 CoA Isohexadecanoyl-CoA <=> 1-hexadecanoyl-sn-glycerol 3-phosphate + Coenzyme A  (cytoplasm)
   Genes: WP_001920224.1 or (HPCPY1662_RS09365 and HPCPY1662_RS05380)

6. phosphoglucosamine mutase, EC 5.4.2.10
   D-Glucosamine 1-phosphate <=> D-Glucosamine 6-phosphate  (cytoplasm)
   Genes: 992015.3.111_3.peg or 992015.3.1340_3.peg

7. Stearoyl-glycerol-3-phosphate O-acyltransferase
   Glycerol 3-phosphate + Stearoyl-CoA (n-C18:0CoA) => 1-octadecanoyl-sn-glycerol 3-phosphate + Coenzyme A  (cytoplasm)
   Genes: WP_001920224.1 or (HPCPY1662_RS09365 and HPCPY1662_RS05380)

8. Tetradecanoyl-CoA(myristoyl)-glycerol-3-phosphate O-acyltransferase
   Glycerol 3-phosphate + Tetradecanoyl-CoA (n-C14:0CoA) <=> 1-tetradecanoyl-sn-glycerol 3-phosphate + Coenzyme A  (cytoplasm)
   Genes: WP_001920224.1 or (HPCPY1662_RS05380 and HPCPY1662_RS09365)

9. DTDP-4-Dehydrorhamnose 3, 5-Epimerase, EC 5.1.3.13
   dTDP-4-dehydro-6-deoxy-alpha-D-glucose(2-) => dTDP-4-dehydro-6-deoxy-L-mannose(2-)  (cytoplasm)

10. myristoyl-lipoteichoic acid synthesis (n=24), linked, N-acetylglucosamine substituted, EC 2.7.8.-
   Myristoyllipoteichoic acid (n=24), linked, unsubstituted + 24 UDP-N-acetyl-alpha-D-glucosamine(2-) <=> 24 proton + Myristoyllipoteichoic acid (n=24), linked, N-acetyl-D-glucosamine + 24 UDP  (cytoplasm)
   Genes: HPCPY1662_RS09810

11. palmitoyl-lipoteichoic acid synthesis (n=24), linked, N-acetylglucosamine substituted, EC 2.7.8.-
   Palmitoyllipoteichoic acid (n=24), linked, unsubstituted + 24 UDP-N-acetyl-alpha-D-glucosamine(2-) <=> 24 proton + Palmitoyllipoteichoic acid (n=24), linked, N-acetyl-D-glucosamine + 24 UDP  (cytoplasm)
   Genes: HPCPY1662_RS09810

12. stearoyl-lipoteichoic acid synthesis (n=24), linked, N-acetylglucosamine substituted, EC 2.7.8.-
   Stearoyllipoteichoic acid (n=24), linked, unsubstituted + 24 UDP-N-acetyl-alpha-D-glucosamine(2-) <=> 24 proton + Stearoyllipoteichoic acid (n=24), linked, N-acetyl-D-glucosamine + 24 UDP  (cytoplasm)
   Genes: HPCPY1662_RS09810

13. anteisopentadecanoyl-lipoteichoic acid synthesis (n=24), linked, N-acetylglucosamine substituted, EC 2.7.8.-
   Anteisopentadecanoyllipoteichoic acid (n=24), linked, unsubstituted + 24 UDP-N-acetyl-alpha-D-glucosamine(2-) <=> Anteisopentadecanoyllipoteichoic acid (n=24), linked, N-acetyl-D-glucosamine + 24 proton + 24 UDP  (cytoplasm)
   Genes: HPCPY1662_RS09810

14. anteisoheptadecanoyl-lipoteichoic acid synthesis (n=24), linked, N-acetylglucosamine substituted, EC 2.7.8.-
   Anteisoheptadecanoyllipoteichoic acid (n=24), linked, unsubstituted + 24 UDP-N-acetyl-alpha-D-glucosamine(2-) <=> Anteisoheptadecanoyllipoteichoic acid (n=24), linked, N-acetyl-D-glucosamine + 24 proton + 24 UDP  (cytoplasm)
   Genes: HPCPY1662_RS09810

15. isotetradecanoyl-lipoteichoic acid synthesis (n=24), linked, N-acetylglucosamine substituted, EC 2.7.8.-
   Isotetradecanoyllipoteichoic acid (n=24), linked, unsubstituted + 24 UDP-N-acetyl-alpha-D-glucosamine(2-) <=> 24 proton + Isotetradecanoyllipoteichoic acid (n=24), linked, N-acetyl-D-glucosamine + 24 UDP  (cytoplasm)
   Genes: HPCPY1662_RS09810

16. isopentadecanoyl-lipoteichoic acid synthesis (n=24), linked, N-acetylglucosamine substituted, EC 2.7.8.-
   Isopentadecanoyllipoteichoic acid (n=24), linked, unsubstituted + 24 UDP-N-acetyl-alpha-D-glucosamine(2-) <=> 24 proton + Isopentadecanoyllipoteichoic acid (n=24), linked, N-acetyl-D-glucosamine + 24 UDP  (cytoplasm)
   Genes: HPCPY1662_RS09810

17. isohexadecanoyl-lipoteichoic acid synthesis (n=24), linked, N-acetylglucosamine substituted, EC 2.7.8.-
   Isohexadecanoyllipoteichoic acid (n=24), linked, unsubstituted + 24 UDP-N-acetyl-alpha-D-glucosamine(2-) <=> 24 proton + Isohexadecanoyllipoteichoic acid (n=24), linked, N-acetyl-D-glucosamine + 24 UDP  (cytoplasm)
   Genes: HPCPY1662_RS09810

18. isoheptadecanoyl-lipoteichoic acid synthesis (n=24), linked, N-acetylglucosamine substituted, EC 2.7.8.-
   Isoheptadecanoyllipoteichoic acid (n=24), linked, unsubstituted + 24 UDP-N-acetyl-alpha-D-glucosamine(2-) <=> 24 proton + Isoheptadecanoyllipoteichoic acid (n=24), linked, N-acetyl-D-glucosamine + 24 UDP  (cytoplasm)
   Genes: HPCPY1662_RS09810

19. UDP-N-acetylenolpyruvoylglucosamine reductase, EC 1.1.1.158
   proton + Nicotinamide adenine dinucleotide phosphate - reduced + UDP-N-acetyl-3-O-(1-carboxyvinyl)-D-glucosamine => Nicotinamide adenine dinucleotide phosphate + UDP-N-acetylmuramate  (cytoplasm)
   Genes: WP_001920137.1 or HPCPY1662_RS08895

20. UDP-N-acetylmuramoyl-L-alanine synthetase, EC 6.3.2.8
   L-alanine + ATP + UDP-N-acetylmuramate => ADP + proton + hydrogenphosphate + UDP-N-acetylmuramoyl-L-alanine  (cytoplasm)
   Genes: HPCPY1662_RS06855 or WP_001918960.1

21. UDP-N-acetylmuramoyl-L-alanyl-D-glutamate synthetase, EC 6.3.2.9
   ATP + D-Glutamate + UDP-N-acetylmuramoyl-L-alanine => ADP + proton + hydrogenphosphate + UDP-N-acetylmuramoyl-L-alanyl-D-glutamate  (cytoplasm)
   Genes: HPCPY1662_RS06240

22. UDP-N-acetylmuramoyl-L-alanyl-D-glutamate:L-lysine ligase
   ATP + L-lysine + UDP-N-acetylmuramoyl-L-alanyl-D-glutamate <=> ADP + proton + hydrogenphosphate + UDP-N-acetylmuramoyl-L-alanyl-alpha-D-glutamyl-L-lysine  (cytoplasm)
   Genes: HPCPY1662_RS03485 or WP_001919178.1

23. UDP-N-acetylmuramoyl-L-alanyl-D-glutamyl-meso-2,6-diaminopimelate synthetase, EC 6.3.2.13
   meso-2,6-Diaminoheptanedioate + ATP + UDP-N-acetylmuramoyl-L-alanyl-D-glutamate => ADP + proton + hydrogenphosphate + UDP-N-acetylmuramoyl-L-alanyl-D-gamma-glutamyl-meso-2,6-diaminopimelate  (cytoplasm)
   Genes: HPCPY1662_RS09285

24. UDP-N-acetylmuramoyl-L-alanyl-D-glutamyl-meso-2,6-diaminopimeloyl-D-alanyl-D-alanine synthetase, EC 6.3.2.15
   D-Alanyl-D-alanine + ATP + UDP-N-acetylmuramoyl-L-alanyl-D-gamma-glutamyl-meso-2,6-diaminopimelate => ADP + proton + hydrogenphosphate + UDP-N-acetylmuramoyl-L-alanyl-D-glutamyl-meso-2,6-diaminopimeloyl-D-alanyl-D-alanine  (cytoplasm)

25. phospho-N-acetylmuramoyl-pentapeptide-transferase (meso-2,6-diaminopimelate), EC 2.7.8.13
   Undecaprenyl phosphate + UDP-N-acetylmuramoyl-L-alanyl-D-glutamyl-meso-2,6-diaminopimeloyl-D-alanyl-D-alanine => Undecaprenyl-diphospho-N-acetylmuramoyl-L-alanyl-D-glutamyl-meso-2,6-diaminopimeloyl-D-alanyl-D-alanine + UMP  (cytoplasm)
   Genes: WP_001919687.1 or HPCPY1662_RS06235

26. UDP-N-acetylglucosamine-N-acetylmuramyl-(pentapeptide)pyrophosphoryl-undecaprenol N-acetylglucosamine transferase, EC 2.4.1.227
   UDP-N-acetyl-alpha-D-glucosamine(2-) + Undecaprenyl-diphospho-N-acetylmuramoyl-L-alanyl-D-glutamyl-meso-2,6-diaminopimeloyl-D-alanyl-D-alanine => proton + Undecaprenyl-diphospho-N-acetylmuramoyl-(N-acetylglucosamine)-L-ala-D-glu-meso-2,6-diaminopimeloyl-D-ala-D-ala + UDP  (cytoplasm)
   Genes: WP_001919996.1 or HPCPY1662_RS07990

27. glutamine synthetase (uaagmda), EC 6.3.1.2
   ATP + Ammonium + Undecaprenyl-diphospho-N-acetylmuramoyl-(N-acetylglucosamine)-L-ala-D-glu-meso-2,6-diaminopimeloyl-D-ala-D-ala => ADP + proton + hydrogenphosphate + Undecaprenyl-diphospho-N-acetylmuramoyl-(N-acetylglucosamine)-L-alanyl-D-glutaminyl-meso-2,6-diaminopimeloyl-D-alanyl-D-alanine  (cytoplasm)
   Genes: HPCPY1662_RS06320

28. Peptidoglycan subunit synthesis
   Peptidoglycan polymer (n-1 subunits) + proton + Undecaprenyl-diphospho-N-acetylmuramoyl-(N-acetylglucosamine)-L-ala-D-glu-meso-2,6-diaminopimeloyl-D-ala-D-ala => Peptidoglycan polymer (n subunits) + Carbon dioxide + Undecaprenyl diphosphate  (cytoplasm)
   Genes: HPCPY1662_RS06725

29. undecaprenyl-diphosphatase, EC 3.6.1.27
   Water + Undecaprenyl diphosphate => proton + hydrogenphosphate + Undecaprenyl phosphate  (cytoplasm)

30. UDP-N-acetylglucosamine:undecaprenylphosphate N-acetylglucosamine -1-phosphate transferase, EC 2.7.8.33
   UDP-N-acetyl-alpha-D-glucosamine(2-) + Undecaprenyl phosphate => UMP + Undecaprenyl diphospho N-acetyl-glucosamine  (cytoplasm)
   Genes: HPCPY1662_RS09810

31. phospho-N-acetylmuramoyl-pentapeptide-transferase (gamma-glutamate), EC 2.7.8.13
   UDP-N-acetylmuramoyl-L-alanyl-gamma-D-glutamyl-L-lysyl-D-alanyl-D-alanine + Undecaprenyl phosphate => Undecaprenyl-diphospho-N-acetylmuramoyl-L-alanyl-gamma-D-glutamyl-L-lysyl-D-alanyl-D-alanine + UMP  (cytoplasm)
   Genes: HPCPY1662_RS06235 or WP_001919687.1

32. UDP-N-acetylglucosamine-N-acetylmuramyl-(pentapeptide)pyrophosphoryl-undecaprenol N-acetylglucosamine transferase, EC 2.4.1.227
   Undecaprenyl-diphospho-N-acetylmuramoyl-L-alanyl-gamma-D-glutamyl-L-lysyl-D-alanyl-D-alanine + UDP-N-acetyl-alpha-D-glucosamine(2-) => proton + Undecaprenyl-diphospho-N-acetylmuramoyl-(N-acetylglucosamine)-L-alanyl-gamma-D-glutamyl-L-lysyl-D-alanyl-D-alanine + UDP  (cytoplasm)
   Genes: WP_001919996.1 or HPCPY1662_RS07990

33. glutamine synthetase (uaaGgla), EC 6.3.1.2
   ATP + Ammonium + Undecaprenyl-diphospho-N-acetylmuramoyl-(N-acetylglucosamine)-L-alanyl-gamma-D-glutamyl-L-lysyl-D-alanyl-D-alanine => ADP + proton + hydrogenphosphate + Undecaprenyl-diphospho-N-acetylmuramoyl-(N-acetylglucosamine)-L-alanyl-D-isoglutaminyl-L-lysyl-D-alanyl-D-alanine  (cytoplasm)
   Genes: HPCPY1662_RS06320

34. Undecaprenyl diphosphate synthase, EC 2.5.1.31
   Farnesyl diphosphate + 8 Isopentenyl diphosphate => 8 Diphosphate + Undecaprenyl diphosphate  (cytoplasm)
   Genes: HPCPY1662_RS08350

35. URFGTT, EC 2.1.1.-
   2-Octaprenyl-6-methoxy-1,4-benzoquinone + S-Adenosyl-L-methionine => 2-Octaprenyl-3-methyl-6-methoxy-1,4-benzoquinone + S-Adenosyl-L-homocysteine + proton  (cytoplasm)
   Genes: 992015.3.1468_13.peg

Subsystem: Cell wall biosynthesis